Demand in Chlamydomonas reinhardtii
Subsystem of iCre1355_mixo (FarukEfe/McMasterU-iGEM-2025-Modelling), a genome-scale metabolic model of Chlamydomonas reinhardtii. It holds 36 reactions.

Boundary reactions, chloroplast, leaves the system: Apotransferrin; Isocitrate; Sodium; Nitric oxide; photon (417 to 472 nm, indigo/blue); photon (608 to 666 nm, orange/red); Plastoquinol A; Fe2+; starch n=300 repeat units (80 repeat units amylose, 220 repeat units amylopectin, corresponds to maize starch).
Boundary reactions, cytosol, leaves the system: Asn(-b1)GlcNAc(4-b1)GlcNAc(4-b1)Man[(6-a1)Man](3-a1)Man; Calcitriol; Ferricytochrome b5; Homocarnosine; Sodium; photon (281 to 306 nm, UVB); 1,2-Diacyl-sn-glycerol (1-(11Z)-octadecenoyl,2-hexadecanoyl, 18:1(11Z)/16:0); 1,2-Diacyl-sn-glycerol (1-(9Z)-octadecenoyl,2-hexadecanoyl, 18:1(9Z)/16:0); 5'-Deoxyadenosine; 1,3-beta-D-Glucan (Callose); (2R,3Z)-phycocyanobilin; Triacylglycerol (16:0/18:1(11Z)/18:0).
Boundary reactions, mitochondria, leaves the system: (R)-3-Hydroxybutanoate; L-Glutamate 5-semialdehyde; Sodium; Ureidoglycine; (-)-Ureidoglycolate; S-Adenosyl-4-methylthio-2-oxobutanoate.
Boundary reactions, glyoxysome, leaves the system: (R)-3-Hydroxybutanoate; Sodium.
Boundary reactions, thylakoid Lumen, leaves the system: O2 (Dummy metabolite to resolve Type IV path); photon (406 to 454 nm, indigo/blue); photon (378 to 482 nm, violet/blue); photon (659 to 684 nm, red); photon (662 to 691 nm, red).
Boundary reactions, eyespot, leaves the system: photon (451 to 526 nm, blue/green).
Boundary reactions, flagellum, leaves the system: 1,3-beta-D-Glucan (Callose).